Pathway: Polyketide sugar unit biosynthesis - Halomonas sp. BDJS001
KEGG pathway habd00523
Organism: Halomonas sp. BDJS001 (Prokaryotes > Bacteria > other Gammaproteobacteria > Halomonas)
Projected from a reference pathway through KEGG orthologs, so not all of it need apply to this organism.
Class: Metabolism > Metabolism of terpenoids and polyketides

dTDP-L-Rha biosynthesis, Glc-1P => dTDP-L-Rha (module M00793, complete in this genome):
Step 1: D-Glucose 1-phosphate => dTDP-glucose. dTTP + D-Glucose 1-phosphate <=> Diphosphate + dTDP-glucose (R02328, EC 2.7.7.24). Catalysed by glucose-1-phosphate thymidylyltransferase: rfbA (OM794_07165).
Step 2: dTDP-glucose => dTDP-4-oxo-6-deoxy-D-glucose. dTDP-glucose <=> dTDP-4-oxo-6-deoxy-D-glucose + H2O (R06513, EC 4.2.1.46). Catalysed by dTDP-glucose 4,6-dehydratase: rfbB (OM794_07150).
Step 3: dTDP-4-oxo-6-deoxy-D-glucose <=> dTDP-4-dehydro-beta-L-rhamnose (R06514, EC 5.1.3.13). Catalysed by dTDP-4-dehydrorhamnose 3,5-epimerase: rfbC (OM794_07180).
Step 4: dTDP-4-dehydro-beta-L-rhamnose => dTDP-L-rhamnose. dTDP-L-rhamnose + NADP+ <=> dTDP-4-dehydro-beta-L-rhamnose + NADPH + H+ (R02777, EC 1.1.1.133). Catalysed by dTDP-4-dehydrorhamnose reductase: OM794_00560, rfbD (OM794_07160).

Modules complete in this genome:
dTDP-L-Rha biosynthesis, Glc-1P => dTDP-L-Rha (M00793)
